Generated by homology with MetaCyc database (JunGeng/Microbiota-D3): pyridine nucleotide cycling (plants)
Organism: Fusobacterium mortiferum ATCC 9817
3 reactions and 3 genes.

1. NMN 5'-nucleotidase;beta-nicotinamide D-ribonucleotide phosphohydrolase (RXN-5841), EC 3.1.3.5
   beta-nicotinamide D-ribonucleotide + H2O → 1-(beta-D ribofuranosyl)nicotinamide + phosphate  (system)
   Genes: C4N19_RS11975

2. nicotinamidase;nicotinamide amidase (NICOTINAMID-RXN), EC 3.5.1.19
   nicotinamide + H2O → ammonium + nicotinate  (system)
   Genes: WP_005885956.1

3. nicotinate mononucleotide adenylyltransferase;nicotinate-mononucleotide adenylyltransferase;nicotinamide mononucleotide adenylyltransferase;nicotinate nucleotide adenylyltransferase (NICONUCADENYLYLTRAN-RXN), EC 2.7.7.18
   ATP + beta-nicotinate D-ribonucleotide + H+ → nicotinate adenine dinucleotide + diphosphate  (system)
   Genes: nadD

Genes: C4N19_RS11975, WP_005885956.1, nadD